# Metabolic pathways - Torulaspora globosa (part 6 of 8)
KEGG pathway tgb01100
Organism: Torulaspora globosa (Eukaryotes > Fungi > Ascomycetes > Saccharomycetes)
Projected from a reference pathway through KEGG orthologs, so not all of it need apply to this organism.

Further reactions
* L-Cystine <=> Thiocysteine. L-Cystine + H2O <=> Pyruvate + Ammonia + Thiocysteine (R02408, EC 4.4.1.1, 4.4.1.13). Catalysed by cystathionine gamma-lyase: HG536_0F03690; cysteine-S-conjugate beta-lyase: HG536_0D02650, HG536_0G04890.
* L-Cysteate <=> 3-Sulfopyruvate. L-Cysteate + 2-Oxoglutarate <=> 3-Sulfopyruvate + L-Glutamate (R02433, EC 2.6.1.1). Catalysed by aspartate aminotransferase, cytoplasmic: HG536_0A03510; aspartate aminotransferase, mitochondrial: HG536_0A04060.
* Pyruvate <=> Mercaptopyruvate. Mercaptopyruvate + Thioredoxin <=> Hydrogen sulfide + Pyruvate + Thioredoxin disulfide (R03105, EC 2.8.1.2). Catalysed by thiosulfate/3-mercaptopyruvate sulfurtransferase: HG536_0A07920.
* 3-Sulfinylpyruvate <=> 3-Sulfino-L-alanine. 3-Sulfino-L-alanine + 2-Oxoglutarate <=> 3-Sulfinylpyruvate + L-Glutamate (R02619, EC 2.6.1.1). Catalysed by aspartate aminotransferase, cytoplasmic: HG536_0A03510; aspartate aminotransferase, mitochondrial: HG536_0A04060.
* L-Cysteine + [Enzyme]-cysteine <=> [Enzyme]-S-sulfanylcysteine. [Enzyme]-cysteine + L-Cysteine <=> [Enzyme]-S-sulfanylcysteine + L-Alanine (R07460, EC 2.8.1.7). Catalysed by cysteine desulfurase: HG536_0C02800.
* 3-Sulfino-L-alanine <=> Hypotaurine. 3-Sulfino-L-alanine <=> Hypotaurine + CO2 (R02466, EC 4.1.1.15). Catalysed by glutamate decarboxylase: HG536_0H00980.
* Taurine <=> L-Cysteate. L-Cysteate <=> Taurine + CO2 (R01682, EC 4.1.1.15). Catalysed by glutamate decarboxylase: HG536_0H00980.
* Pyruvate <=> (R)-Lactate. Pyruvate + (R)-2-Hydroxyglutarate <=> (R)-Lactate + 2-Oxoglutarate (R11593, EC 1.1.99.40). Catalysed by (R)-2-hydroxyglutarate---pyruvate transhydrogenase: HG536_0C05350, HG536_0G04870.
* Mercaptopyruvate <=> L-Cysteine. L-Cysteine + 2-Oxoglutarate <=> Mercaptopyruvate + Glutamate (R00896, EC 2.6.1.1). Catalysed by aspartate aminotransferase, cytoplasmic: HG536_0A03510; aspartate aminotransferase, mitochondrial: HG536_0A04060.
* Phosphoenolpyruvate <=> Pyruvate. Nucleoside triphosphate + Pyruvate <=> NDP + Phosphoenolpyruvate (R02320, EC 2.7.1.40). Catalysed by pyruvate kinase: HG536_0F04250.
* Glyoxylate <=> Glycolate. Glycolate + NAD+ <=> Glyoxylate + NADH + H+ (R00717, EC 1.1.1.26). Catalysed by glyoxylate reductase: HG536_0B00930.
* 2-Oxoglutarate <=> Succinyl-CoA. 2-Oxoglutarate + CoA + NAD+ <=> Succinyl-CoA + CO2 + NADH + H+ (R08549, EC 1.2.1.105). Catalysed by 2-oxoglutarate dehydrogenase E1 component: HG536_0B02950; dihydrolipoyl dehydrogenase: HG536_0B06450; 2-oxoglutarate dehydrogenase E2 component (dihydrolipoamide succinyltransferase): HG536_0C01270.
* trans,trans-Farnesyl diphosphate <=> Squalene. 2 trans,trans-Farnesyl diphosphate + NADPH + H+ <=> Squalene + 2 Diphosphate + NADP+ (R06223, EC 2.5.1.21). Catalysed by farnesyl-diphosphate farnesyltransferase: HG536_0H00260.
* Lanosterol <=> 4,4-Dimethyl-5alpha-cholesta-8,14,24-trien-3beta-ol. Lanosterol + 6 Reduced ferredoxin + 6 H+ + 3 Oxygen <=> 4,4-Dimethyl-5alpha-cholesta-8,14,24-trien-3beta-ol + Formate + 6 Oxidized ferredoxin + 4 H2O (R12323, EC 1.14.15.36). Catalysed by sterol 14alpha-demethylase: HG536_0A06110.
* (S)-3-Hydroxyisobutyryl-CoA <=> (S)-3-Hydroxyisobutyrate. (S)-3-Hydroxyisobutyryl-CoA + H2O <=> CoA + (S)-3-Hydroxyisobutyrate (R05064, EC 3.1.2.4). Catalysed by 3-hydroxyisobutyryl-CoA hydrolase: HG536_0C03400.
* (S)-Methylmalonate semialdehyde <=> Methylmalonate. (S)-Methylmalonate semialdehyde + NAD+ + H2O <=> Methylmalonate + NADH + H+ (R03869, EC 1.2.1.3). Catalysed by aldehyde dehydrogenase (NAD+): HG536_0A02670, HG536_0A03700, HG536_0C05100, HG536_0D01220, HG536_0F04670.
* (S)-Methylmalonate semialdehyde <=> L-3-Aminoisobutanoate. L-3-Aminoisobutanoate + 2-Oxoglutarate <=> (S)-Methylmalonate semialdehyde + L-Glutamate (R04188, EC 2.6.1.22). Catalysed by 4-aminobutyrate aminotransferase / (S)-3-amino-2-methylpropionate transaminase: HG536_0C03980.
* (9Z,12Z,15Z)-Octadecatrienoic acid <=> Phosphatidylcholine. Phosphatidylcholine + H2O <=> 1-Acyl-sn-glycero-3-phosphocholine + (9Z,12Z,15Z)-Octadecatrienoic acid (R07859, EC 3.1.1.4). Catalysed by TAG lipase / steryl ester hydrolase / phospholipase A2 / LPA acyltransferase: HG536_0H02340.
* Phosphatidylcholine <=> Phosphatidate. Phosphatidylcholine + H2O <=> Phosphatidate + Choline (R01310, EC 3.1.4.4). Catalysed by phospholipase D1/2: HG536_0F01420.
* Phenylpyruvate <=> Phenylacetaldehyde. Phenylpyruvate <=> Phenylacetaldehyde + CO2 (R01377, EC 4.1.1.-). Catalysed by phenylpyruvate decarboxylase: HG536_0F02590.
* 2-Phenylacetamide <=> Phenylacetic acid. 2-Phenylacetamide + H2O <=> Phenylacetic acid + Ammonia (R02540, EC 3.5.1.4). Catalysed by amidase: HG536_0C03700, HG536_0H01720.
* 3-Fumarylpyruvate <=> Fumarate + Pyruvate. 3-Fumarylpyruvate + H2O <=> Fumarate + Pyruvate (R01085, EC 3.7.1.5). Catalysed by acylpyruvate hydrolase: HG536_0G04310.
* L-Phenylalanine <=> Phenylpyruvate. L-Phenylalanine + Pyruvate <=> Phenylpyruvate + L-Alanine (R00692, EC 2.6.1.58). Catalysed by aromatic amino acid aminotransferase II: HG536_0G04140.
* L-Tyrosine <=> 3-(4-Hydroxyphenyl)pyruvate. L-Tyrosine + Pyruvate <=> 3-(4-Hydroxyphenyl)pyruvate + L-Alanine (R09254, EC 2.6.1.58). Catalysed by aromatic amino acid aminotransferase II: HG536_0G04140.
* D-Ribulose 5-phosphate <=> D-Ribulose. ATP + D-Ribulose <=> ADP + D-Ribulose 5-phosphate (R01526, EC 2.7.1.47). Catalysed by D-ribulokinase: HG536_0C01970.
* GMP <=> GDP. GDP + H2O <=> GMP + Orthophosphate (R00328, EC 3.6.1.5). Catalysed by Golgi apyrase: HG536_0F03230.
* GDP <=> GTP. GTP + H2O <=> GDP + Orthophosphate (R00335, EC 3.6.1.5). Catalysed by Golgi apyrase: HG536_0F03230.
* Guanosine 3'-diphosphate 5'-triphosphate <=> Guanosine 3',5'-bis(diphosphate). Guanosine 3'-diphosphate 5'-triphosphate + H2O <=> Guanosine 3',5'-bis(diphosphate) + Orthophosphate (R03409, EC 3.6.1.11). Catalysed by exopolyphosphatase: HG536_0C06400.
* GDP <=> GTP. GTP + Pyruvate <=> GDP + Phosphoenolpyruvate (R00430, EC 2.7.1.40). Catalysed by pyruvate kinase: HG536_0F04250.
* GTP <=> 3',5'-Cyclic GMP. GTP <=> 3',5'-Cyclic GMP + Diphosphate (R00434, EC 4.6.1.1). Catalysed by adenylate cyclase: HG536_0E04330.
* 3',5'-Cyclic GMP <=> GMP. 3',5'-Cyclic GMP + H2O <=> GMP (R01234, EC 3.1.4.17). Catalysed by 3',5'-cyclic-nucleotide phosphodiesterase: HG536_0D06030, HG536_0F04440.
* Guanine <=> GMP. GMP + Diphosphate <=> Guanine + 5-Phospho-alpha-D-ribose 1-diphosphate (R01229, EC 2.4.2.8). Catalysed by hypoxanthine phosphoribosyltransferase: HG536_0A05090.
* Xanthine <=> Xanthosine 5'-phosphate. Xanthosine 5'-phosphate + Diphosphate <=> Xanthine + 5-Phospho-alpha-D-ribose 1-diphosphate (R02142, EC 2.4.2.8). Catalysed by hypoxanthine phosphoribosyltransferase: HG536_0A05090.
* Xanthosine <=> Xanthine. Xanthosine + Orthophosphate <=> Xanthine + alpha-D-Ribose 1-phosphate (R02297, EC 2.4.2.1). Catalysed by purine-nucleoside phosphorylase: HG536_0B05140.
* dGTP <=> dGMP. dGTP + H2O <=> dGMP + Diphosphate (R01855, EC 3.6.1.-). Catalysed by XTP/dITP diphosphohydrolase: HG536_0G04640.
* Deoxyguanosine <=> dGMP. dGMP + H2O <=> Deoxyguanosine + Orthophosphate (R01968, EC 3.1.3.89). Catalysed by 5'-deoxynucleotidase: HG536_0D01950.
* Deoxyguanosine <=> Guanine. Deoxyguanosine + Orthophosphate <=> Guanine + 2-Deoxy-D-ribose 1-phosphate (R01969, EC 2.4.2.1). Catalysed by purine-nucleoside phosphorylase: HG536_0B05140.
* Dihydrofolate <=> Folate. Dihydrofolate + NAD+ <=> Folate + NADH + H+ (R02235, EC 1.5.1.3). Catalysed by dihydrofolate reductase: HG536_0A07580.
* Folate <=> Tetrahydrofolate. Tetrahydrofolate + 2 NAD+ <=> Folate + 2 NADH + 2 H+ (R00937, EC 1.5.1.3). Catalysed by dihydrofolate reductase: HG536_0A07580.
* 5,10-Methylenetetrahydrofolate <=> 5-Methyltetrahydrofolate. 5-Methyltetrahydrofolate + NADP+ <=> 5,10-Methylenetetrahydrofolate + NADPH + H+ (R01224, EC 1.5.1.53). Catalysed by methylenetetrahydrofolate reductase (NADPH): HG536_0H01660, HG536_0H03600.
* Folinic acid <=> 5,10-Methenyltetrahydrofolate. ATP + Folinic acid + H+ <=> ADP + Orthophosphate + 5,10-Methenyltetrahydrofolate (R02301, EC 6.3.3.2). Catalysed by 5-formyltetrahydrofolate cyclo-ligase: HG536_0C06510.
* Tetrahydrofolate <=> 10-Formyltetrahydrofolate. L-Methionyl-tRNA + 10-Formyltetrahydrofolate <=> Tetrahydrofolate + N-Formylmethionyl-tRNA (R03940, EC 2.1.2.9). Catalysed by methionyl-tRNA formyltransferase: HG536_0D04590.
* Tetrahydrofolate <=> 5,10-Methenyltetrahydrofolate. 5'-Phosphoribosylglycinamide + 5,10-Methenyltetrahydrofolate + H2O <=> 5'-Phosphoribosyl-N-formylglycinamide + Tetrahydrofolate (R04326, EC 2.1.2.2). Catalysed by phosphoribosylglycinamide formyltransferase: HG536_0A05260.
* Folate <=> Tetrahydrofolate. Tetrahydrofolate + 2 NADP+ <=> Folate + 2 NADPH + 2 H+ (R00940, EC 1.5.1.3). Catalysed by dihydrofolate reductase: HG536_0A07580.
* Dihydrofolate <=> Folate. Dihydrofolate + NADP+ <=> Folate + NADPH + H+ (R02236, EC 1.5.1.3). Catalysed by dihydrofolate reductase: HG536_0A07580.
* Thiosulfate <=> Sulfite. Thiosulfate + Cyanide ion <=> Sulfite + Thiocyanate (R01931, EC 2.8.1.1). Catalysed by thiosulfate/3-mercaptopyruvate sulfurtransferase: HG536_0A07920.
* Sulfate <=> Adenylyl sulfate. ADP + Sulfate <=> Orthophosphate + Adenylyl sulfate (R00530, EC 2.7.7.5). Catalysed by sulfate adenylyltransferase (ADP) / ATP adenylyltransferase: HG536_0B00330.
* Adenylyl sulfate <=> P1,P4-Bis(5'-adenosyl)tetraphosphate. Adenylyl sulfate + ATP <=> Sulfate + P1,P4-Bis(5'-adenosyl)tetraphosphate (R01618, EC 2.7.7.53). Catalysed by sulfate adenylyltransferase (ADP) / ATP adenylyltransferase: HG536_0B00330.
* ADP <=> AMP. ADP + H2O <=> AMP + Orthophosphate (R00122, EC 3.6.1.5). Catalysed by Golgi apyrase: HG536_0F03230.
* AMP <=> Adenosine. ATP + Adenosine <=> ADP + AMP (R00185, EC 2.7.1.20). Catalysed by adenosine kinase: HG536_0F00770.
* Adenosine <=> Adenine. Adenosine + Orthophosphate <=> Adenine + alpha-D-Ribose 1-phosphate (R01561, EC 2.4.2.1). Catalysed by purine-nucleoside phosphorylase: HG536_0B05140.
* AMP <=> Adenine. AMP + Diphosphate <=> Adenine + 5-Phospho-alpha-D-ribose 1-diphosphate (R00190, EC 2.4.2.7). Catalysed by adenine phosphoribosyltransferase: HG536_0A05760.
* P1,P4-Bis(5'-adenosyl)tetraphosphate <=> ADP. ADP + ATP <=> Orthophosphate + P1,P4-Bis(5'-adenosyl)tetraphosphate (R00126, EC 2.7.7.53). Catalysed by sulfate adenylyltransferase (ADP) / ATP adenylyltransferase: HG536_0B00330.
* ATP <=> 3',5'-Cyclic AMP. ATP <=> 3',5'-Cyclic AMP + Diphosphate (R00089, EC 4.6.1.1). Catalysed by adenylate cyclase: HG536_0E04330.
* 3',5'-Cyclic AMP <=> AMP. 3',5'-Cyclic AMP + H2O <=> AMP (R00191, EC 3.1.4.17). Catalysed by 3',5'-cyclic-nucleotide phosphodiesterase: HG536_0D06030, HG536_0F04440.
* dATP <=> dADP. dATP + Pyruvate <=> dADP + Phosphoenolpyruvate (R01138, EC 2.7.1.40). Catalysed by pyruvate kinase: HG536_0F04250.
* dADP <=> dAMP. ATP + dAMP <=> ADP + dADP (R01547, EC 2.7.4.3). Catalysed by adenylate kinase: HG536_0H01980, HG536_0H03010; adenylate kinase: HG536_0B05230.
* dAMP <=> Deoxyadenosine. dAMP + H2O <=> Deoxyadenosine + Orthophosphate (R02088, EC 3.1.3.89). Catalysed by 5'-deoxynucleotidase: HG536_0D01950.
* Deoxyadenosine <=> Adenine. Deoxyadenosine + Orthophosphate <=> Adenine + 2-Deoxy-D-ribose 1-phosphate (R02557, EC 2.4.2.1). Catalysed by purine-nucleoside phosphorylase: HG536_0B05140.
* L-Methionine <=> L-Methionine S-oxide. L-Methionine + Thioredoxin disulfide + H2O <=> L-Methionine S-oxide + Thioredoxin (R02025, EC 1.8.4.14). Catalysed by L-methionine (R)-S-oxide reductase: HG536_0G00720.
* 1-(5'-Phosphoribosyl)-5-amino-4-imidazolecarboxamide <=> 5-Amino-4-imidazolecarboxyamide. 1-(5'-Phosphoribosyl)-5-amino-4-imidazolecarboxamide + Diphosphate <=> 5-Amino-4-imidazolecarboxyamide + 5-Phospho-alpha-D-ribose 1-diphosphate (R04378, EC 2.4.2.7). Catalysed by adenine phosphoribosyltransferase: HG536_0A05760.
* Hypoxanthine <=> Deoxyinosine. Deoxyinosine + Orthophosphate <=> Hypoxanthine + 2-Deoxy-D-ribose 1-phosphate (R02748, EC 2.4.2.1). Catalysed by purine-nucleoside phosphorylase: HG536_0B05140.
* IMP <=> Hypoxanthine. IMP + Diphosphate <=> Hypoxanthine + 5-Phospho-alpha-D-ribose 1-diphosphate (R01132, EC 2.4.2.8). Catalysed by hypoxanthine phosphoribosyltransferase: HG536_0A05090.
* Dimethylallyl diphosphate <=> tRNA containing 6-isopentenyladenosine. Dimethylallyl diphosphate + tRNA adenine <=> Diphosphate + tRNA containing 6-isopentenyladenosine (R01122, EC 2.5.1.75). Catalysed by tRNA dimethylallyltransferase: HG536_0D01820.
* D-Fructose <=> D-Fructose 6-phosphate. ATP + D-Fructose <=> ADP + D-Fructose 6-phosphate (R00760, EC 2.7.1.1). Catalysed by hexokinase: HG536_0B00500, HG536_0D06110.
* D-Fructose 1-phosphate <=> Glycerone phosphate. D-Fructose 1-phosphate <=> Glycerone phosphate + D-Glyceraldehyde (R02568, EC 4.1.2.13). Catalysed by fructose-bisphosphate aldolase, class II: HG536_0G01100.
* beta-D-Glucose <=> beta-D-Glucose 6-phosphate. ATP + beta-D-Glucose <=> ADP + beta-D-Glucose 6-phosphate (R01600, EC 2.7.1.1). Catalysed by hexokinase: HG536_0B00500, HG536_0D06110.
* alpha-D-Glucose <=> Dextrin. Dextrin + H2O <=> D-Glucose + Dextrin (R01791, EC 3.2.1.3). Catalysed by glucoamylase: HG536_0B03340.
* CTP <=> CMP. CTP + H2O <=> CMP + Diphosphate (R00515, EC 3.6.1.-). Catalysed by nucleoside triphosphate pyrophosphatase: HG536_0D03310.
* Cytidine <=> Uridine. Cytidine + H2O <=> Uridine + Ammonia (R01878, EC 3.5.4.5). Catalysed by cytidine deaminase: HG536_0C00640.
* Uridine <=> Uracil. Uridine + H2O <=> Uracil + D-Ribose (R01080, EC 3.2.2.3). Catalysed by uridine nucleosidase: HG536_0A05100.
* Uracil <=> Cytosine. Cytosine + H2O <=> Uracil + Ammonia (R00974, EC 3.5.4.1). Catalysed by cytosine/creatinine deaminase: HG536_0B02280.
* CMP <=> Cytidine. ATP + Cytidine <=> ADP + CMP (R00513, EC 2.7.1.48). Catalysed by uridine kinase: HG536_0A08780, HG536_0C03170.
* CMP <=> Cytidine. UTP + Cytidine <=> UDP + CMP (R00516). Catalysed by uridine kinase: HG536_0A08780, HG536_0C03170.
* CMP <=> Cytidine. GTP + Cytidine <=> GDP + CMP (R00517, EC 2.7.1.48). Catalysed by uridine kinase: HG536_0A08780, HG536_0C03170.
* CMP <=> Cytidine. dATP + Cytidine <=> dADP + CMP (R01548). Catalysed by uridine kinase: HG536_0A08780, HG536_0C03170.
* CMP <=> Cytidine. dGTP + Cytidine <=> dGDP + CMP (R02091). Catalysed by uridine kinase: HG536_0A08780, HG536_0C03170.
* CMP <=> Cytidine. dCTP + Cytidine <=> dCDP + CMP (R02371). Catalysed by uridine kinase: HG536_0A08780, HG536_0C03170.
* CMP <=> Cytidine. dUTP + Cytidine <=> dUDP + CMP (R02372). Catalysed by uridine kinase: HG536_0A08780, HG536_0C03170.
* CTP <=> CDP. CTP + H2O <=> CDP + Orthophosphate (R00569, EC 3.6.1.5). Catalysed by Golgi apyrase: HG536_0F03230.
* CDP <=> CMP. ATP + CMP <=> ADP + CDP (R00512, EC 2.7.4.14). Catalysed by UMP-CMP kinase: HG536_0G00170.
* CDP <=> CMP. CDP + H2O <=> CMP + Orthophosphate (R00514, EC 3.6.1.5). Catalysed by Golgi apyrase: HG536_0F03230.
* UTP <=> UDP. UTP + H2O <=> UDP + Orthophosphate (R00159, EC 3.6.1.5). Catalysed by Golgi apyrase: HG536_0F03230.
* dUDP <=> dUMP. ATP + dUMP <=> ADP + dUDP (R02098, EC 2.7.4.9). Catalysed by dTMP kinase: HG536_0G04470.
* dUMP <=> dCMP. dCMP + H2O <=> dUMP + Ammonia (R01663, EC 3.5.4.12). Catalysed by dCMP deaminase: HG536_0G04320.
* D-Proline <=> 1-Pyrroline-2-carboxylate. D-Proline + Oxygen <=> 1-Pyrroline-2-carboxylate + Hydrogen peroxide (R02894, EC 1.4.3.3). Catalysed by D-amino-acid oxidase: HG536_0B06350, HG536_0F02800.
* L-Serine <=> Dehydroalanine. L-Serine <=> Dehydroalanine + H2O (R00590, EC 4.3.1.17). Catalysed by L-serine/L-threonine ammonia-lyase: HG536_0D06140.
* L-Serine <=> L-Cysteine. L-Serine + Hydrogen sulfide <=> L-Cysteine + H2O (R00891, EC 4.2.1.22). Catalysed by cystathionine beta-synthase: HG536_0D04880.
* L-Serine <=> 5,10-Methylenetetrahydromethanopterin. L-Serine + 5,6,7,8-Tetrahydromethanopterin <=> 5,10-Methylenetetrahydromethanopterin + Glycine + H2O (R09099, EC 2.1.2.1). Catalysed by glycine hydroxymethyltransferase: HG536_0B06640, HG536_0F02210.
* UDP-N-acetyl-alpha-D-glucosamine <=> Chitin. UDP-N-acetyl-alpha-D-glucosamine + Chitin <=> UDP + Chitin (R02335, EC 2.4.1.16). Catalysed by chitin synthase: HG536_0D00740, HG536_0G03220, HG536_0G03240.
* Chitin <=> N-Acetyl-D-glucosamine. Chitin + H2O <=> N-Acetyl-D-glucosamine + Chitin (R01206, EC 3.2.1.14). Catalysed by chitinase: HG536_0F02740, HG536_0H04010.
* Chitin <=> Chitosan. Chitin + n H2O <=> Chitosan + n Acetate (R02333, EC 3.5.1.41). Catalysed by chitin deacetylase: HG536_0E05640.
* Chitin <=> Chitobiose. Chitin + H2O <=> Chitobiose + Chitin (R02334, EC 3.2.1.14). Catalysed by chitinase: HG536_0F02740, HG536_0H04010.
* Uroporphyrinogen I <=> Coproporphyrinogen I. Uroporphyrinogen I <=> Coproporphyrinogen I + 4 CO2 (R04972, EC 4.1.1.37). Catalysed by uroporphyrinogen decarboxylase: HG536_0C03620.
* Heme <=> Cytochrome c. Cytochrome c <=> Apocytochrome c + Heme (R02480, EC 4.4.1.17). Catalysed by cytochrome c heme-lyase: HG536_0F04320, HG536_0G00410.
* Heme <=> Heme O. Heme + H2O + trans,trans-Farnesyl diphosphate <=> Heme O + Diphosphate (R07411, EC 2.5.1.141). Catalysed by heme o synthase: HG536_0A08110.
* Heme O <=> Heme A. Heme O + H2O + 2 Acceptor <=> Heme A + 2 Reduced acceptor (R07412, EC 1.17.99.9). Catalysed by heme a synthase: HG536_0D02250.
* Hydroxyproline <=> L-1-Pyrroline-3-hydroxy-5-carboxylate. Hydroxyproline + NAD+ <=> L-1-Pyrroline-3-hydroxy-5-carboxylate + NADH + H+ (R03291, EC 1.5.1.2). Catalysed by pyrroline-5-carboxylate reductase: HG536_0F00700.
* Hydroxyproline <=> L-1-Pyrroline-3-hydroxy-5-carboxylate. Hydroxyproline + NADP+ <=> L-1-Pyrroline-3-hydroxy-5-carboxylate + NADPH + H+ (R03293, EC 1.5.1.2). Catalysed by pyrroline-5-carboxylate reductase: HG536_0F00700.
* alpha-D-Ribose 1-phosphate <=> D-Ribose 5-phosphate (R01057, EC 5.4.2.2). Catalysed by phosphoglucomutase: HG536_0A03760, HG536_0H00580.
* UMP <=> UTP. UTP + H2O <=> UMP + Diphosphate (R00662, EC 3.6.1.-). Catalysed by nucleoside triphosphate pyrophosphatase: HG536_0D03310.
* UMP <=> Uracil. UMP + Diphosphate <=> Uracil + 5-Phospho-alpha-D-ribose 1-diphosphate (R00966, EC 2.4.2.9). Catalysed by uracil phosphoribosyltransferase: HG536_0D02810.
* UMP <=> Uridine. UTP + Uridine <=> UDP + UMP (R00967). Catalysed by uridine kinase: HG536_0A08780, HG536_0C03170.
* UMP <=> Uridine. GTP + Uridine <=> GDP + UMP (R00968, EC 2.7.1.48). Catalysed by uridine kinase: HG536_0A08780, HG536_0C03170.
* UMP <=> Uridine. ITP + Uridine <=> IDP + UMP (R00970). Catalysed by uridine kinase: HG536_0A08780, HG536_0C03170.
* UMP <=> Uridine. dGTP + Uridine <=> dGDP + UMP (R01880). Catalysed by uridine kinase: HG536_0A08780, HG536_0C03170.
* UMP <=> Uridine. dTTP + Uridine <=> dTDP + UMP (R02097). Catalysed by uridine kinase: HG536_0A08780, HG536_0C03170.
* UMP <=> Uridine. dCTP + Uridine <=> dCDP + UMP (R02327). Catalysed by uridine kinase: HG536_0A08780, HG536_0C03170.
* UMP <=> Uridine. dUTP + Uridine <=> dUDP + UMP (R02332). Catalysed by uridine kinase: HG536_0A08780, HG536_0C03170.
* Riboflavin <=> FMN. FMN + H2O <=> Riboflavin + Orthophosphate (R00548, EC 3.1.3.2). Catalysed by acid phosphatase: HG536_0A01890, HG536_0C00210; low molecular weight phosphotyrosine protein phosphatase: HG536_0B02070; repressible acid phosphatase: HG536_0G04860.
* Thiamin diphosphate <=> Thiamin triphosphate. Thiamin diphosphate + ADP <=> Thiamin triphosphate + AMP (R11319, EC 2.7.4.3). Catalysed by adenylate kinase: HG536_0H01980, HG536_0H03010.
* 1-Phosphatidyl-D-myo-inositol <=> Inositol 1-phosphate. 1-Phosphatidyl-D-myo-inositol + H2O <=> Inositol 1-phosphate + 1,2-Diacyl-sn-glycerol (R03332, EC 3.1.4.11). Catalysed by phosphatidylinositol phospholipase C, delta: HG536_0H04770.
* Inositol 1-phosphate <=> myo-Inositol. Inositol 1-phosphate + H2O <=> myo-Inositol + Orthophosphate (R01185, EC 3.1.3.25). Catalysed by myo-inositol-1(or 4)-monophosphatase: HG536_0E03520, HG536_0H00520.
* myo-Inositol + CDP-diacylglycerol <=> 1-Phosphatidyl-D-myo-inositol. CDP-diacylglycerol + myo-Inositol <=> CMP + 1-Phosphatidyl-D-myo-inositol (R01802, EC 2.7.8.11). Catalysed by CDP-diacylglycerol--inositol 3-phosphatidyltransferase: HG536_0G01600.
* 1-Phosphatidyl-D-myo-inositol <=> 1-Phosphatidyl-1D-myo-inositol 3-phosphate. ATP + 1-Phosphatidyl-D-myo-inositol <=> ADP + 1-Phosphatidyl-1D-myo-inositol 3-phosphate (R03362, EC 2.7.1.137). Catalysed by phosphatidylinositol 3-kinase: HG536_0C00540.
* 1-Phosphatidyl-D-myo-inositol <=> 1-Phosphatidyl-1D-myo-inositol 3-phosphate. 1-Phosphatidyl-1D-myo-inositol 3-phosphate + H2O <=> 1-Phosphatidyl-D-myo-inositol + Orthophosphate (R03363, EC 3.1.3.67). Catalysed by phosphatidylinositol-3,4,5-trisphosphate 3-phosphatase and dual-specificity protein phosphatase PTEN: HG536_0D03030.
* 1-Phosphatidyl-D-myo-inositol <=> 1-Phosphatidyl-1D-myo-inositol 4-phosphate. 1-Phosphatidyl-1D-myo-inositol 4-phosphate + H2O <=> 1-Phosphatidyl-D-myo-inositol + Orthophosphate (R11680, EC 3.1.3.-). Catalysed by phosphatidylinositol 4-phosphatase: HG536_0G04780.
* 1-Phosphatidyl-1D-myo-inositol 4-phosphate <=> 1-Phosphatidyl-D-myo-inositol 4,5-bisphosphate. 1-Phosphatidyl-D-myo-inositol 4,5-bisphosphate + H2O <=> 1-Phosphatidyl-1D-myo-inositol 4-phosphate + Orthophosphate (R04404, EC 3.1.3.36). Catalysed by synaptojanin: HG536_0D03340, HG536_0F03160.
* (GlcN)1 (Ino-P)1 <=> 6-(alpha-D-glucosaminyl)-1D-myo-inositol. G00144 + H2O <=> 6-(alpha-D-glucosaminyl)-1D-myo-inositol + Phosphatidate (R06623, EC 3.1.4.50). Catalysed by glycosylphosphatidylinositol phospholipase D: HG536_0F01060.
* (GlcN)1 (Ino(acyl)-P)1 (Man)3 (EtN)1 (P)1 <=> (GlcN)1 (Ino(acyl)-P)1 (Man)4 (EtN)1 (P)1. Dolichyl phosphate D-mannose + G00149 <=> Dolichyl phosphate + G00140 (R07129, EC 2.4.1.-). Catalysed by GPI mannosyltransferase 4: HG536_0A05050.
* (GlcN)1 (Ino(acyl)-P)1 (Man)4 (EtN)1 (P)1 <=> (GlcN)1 (Ino(acyl)-P)1 (Man)4 (EtN)2 (P)2. Phosphatidylethanolamine + G00140 <=> 1,2-Diacyl-sn-glycerol + G00141 (R05923, EC 2.7.-.-). Catalysed by GPI ethanolamine phosphate transferase 2/3 subunit F: HG536_0E03190; GPI ethanolamine phosphate transferase 3 subunit O: HG536_0D03790.
* (GlcN)1 (Ino(acyl)-P)1 (Man)4 (EtN)2 (P)2 <=> (GlcN)1 (Ino(acyl)-P)1 (Man)4 (EtN)3 (P)3. Phosphatidylethanolamine + G00141 <=> 1,2-Diacyl-sn-glycerol + G00151 (R05924, EC 2.7.-.-). Catalysed by GPI ethanolamine phosphate transferase 2/3 subunit F: HG536_0E03190; ethanolamine phosphate transferase 2 subunit G: HG536_0F02000.
* Menaquinone <=> Menaquinol. Menaquinone + H+ + NADH <=> Menaquinol + NAD+ (R02964, EC 1.6.5.2). Catalysed by NAD(P)H dehydrogenase (quinone): HG536_0B00120, HG536_0B07100, HG536_0D06230; NAD(P)H dehydrogenase (quinone): HG536_0C02980, HG536_0C03310.
* 2-Polyprenyl-6-methoxyphenol <=> 2-Polyprenyl-6-methoxy-1,4-benzoquinone. 2-Polyprenyl-6-methoxyphenol + Oxygen <=> 2-Polyprenyl-6-methoxy-1,4-benzoquinone + H2O (R08773, EC 1.14.13.-). Catalysed by 4-hydroxy-3-polyprenylbenzoate 5-hydroxylase / 2-methoxy-6-polyprenylphenol 4-hydroxylase: HG536_0B01210.
* 2-Polyprenyl-6-methoxy-1,4-benzoquinone <=> 2-Polyprenyl-3-methyl-6-methoxy-1,4-benzoquinone. 2-Polyprenyl-6-methoxy-1,4-benzoquinone + S-Adenosyl-L-methionine <=> 2-Polyprenyl-3-methyl-6-methoxy-1,4-benzoquinone + S-Adenosyl-L-homocysteine (R08774). Catalysed by 2-methoxy-6-polyprenyl-1,4-benzoquinol methylase: HG536_0H00650.
* L-Homocysteine <=> L-Methionine. S-Methyl-L-methionine + L-Homocysteine <=> 2 L-Methionine (R11063, EC 2.1.1.10). Catalysed by homocysteine S-methyltransferase: HG536_0G04880.
* Sucrose <=> D-Glucose + D-Fructose. Sucrose + H2O <=> D-Fructose + D-Glucose (R00801, EC 3.2.1.26). Catalysed by beta-fructofuranosidase: HG536_0H04850.
* alpha,alpha-Trehalose <=> D-Glucose. alpha,alpha-Trehalose + H2O <=> 2 D-Glucose (R00010, EC 3.2.1.28). Catalysed by alpha,alpha-trehalase: HG536_0B04280, HG536_0G03080.
* UDP-glucose <=> alpha,alpha'-Trehalose 6-phosphate. UDP-glucose + alpha-D-Glucose 6-phosphate <=> UDP + alpha,alpha'-Trehalose 6-phosphate (R02737, EC 2.4.1.15). Catalysed by trehalose 6-phosphate synthase: HG536_0B01980; trehalose 6-phosphate synthase/phosphatase: HG536_0D02130.
* alpha,alpha'-Trehalose 6-phosphate <=> alpha,alpha-Trehalose. alpha,alpha'-Trehalose 6-phosphate + H2O <=> alpha,alpha-Trehalose + Orthophosphate (R02778, EC 3.1.3.12). Catalysed by trehalose 6-phosphate synthase/phosphatase: HG536_0D02130.
* UDP-glucose <=> 1,3-beta-D-Glucan. UDP-glucose + 1,3-beta-D-Glucan <=> UDP + 1,3-beta-D-Glucan (R03118, EC 2.4.1.34). Catalysed by 1,3-beta-glucan synthase: HG536_0A00370, HG536_0F02910.
* 1,3-beta-D-Glucan <=> D-Glucose. 1,3-beta-D-Glucan + H2O <=> D-Glucose + 1,3-beta-D-Glucan (R00308, EC 3.2.1.58). Catalysed by glucan 1,3-beta-glucosidase: HG536_0A00280, HG536_0A06430, HG536_0H03830.
* D-Glucuronolactone <=> D-Glucarate. D-Glucuronolactone + NAD+ + 2 H2O <=> D-Glucarate + NADH + H+ (R02957, EC 1.2.1.3). Catalysed by aldehyde dehydrogenase (NAD+): HG536_0A02670, HG536_0A03700, HG536_0C05100, HG536_0D01220, HG536_0F04670.
* O-Succinyl-L-homoserine <=> 2-Oxobutanoate. O-Succinyl-L-homoserine + H2O <=> 2-Oxobutanoate + Succinate + Ammonia (R00999, EC 2.5.1.48). Catalysed by cystathionine gamma-synthase: HG536_0A09580, HG536_0C06180.
* O-Succinyl-L-homoserine <=> L-Homocysteine. O-Succinyl-L-homoserine + Hydrogen sulfide <=> L-Homocysteine + Succinate (R01288, EC 2.5.1.48). Catalysed by cystathionine gamma-synthase: HG536_0A09580, HG536_0C06180.
* Indole-3-acetaldehyde <=> Indole-3-acetate. Indole-3-acetaldehyde + NAD+ + H2O <=> Indole-3-acetate + NADH + H+ (R02678, EC 1.2.1.3). Catalysed by aldehyde dehydrogenase (NAD+): HG536_0A02670, HG536_0A03700, HG536_0C05100, HG536_0D01220, HG536_0F04670.
* (Indol-3-yl)acetamide <=> Indole-3-acetate. (Indol-3-yl)acetamide + H2O <=> Indole-3-acetate + Ammonia (R03096, EC 3.5.1.4). Catalysed by amidase: HG536_0C03700, HG536_0H01720.
* L-Formylkynurenine <=> Formylanthranilate. L-Formylkynurenine + H2O <=> Formylanthranilate + L-Alanine (R03936, EC 3.7.1.3). Catalysed by kynureninase: HG536_0C00380.
* Formylanthranilate <=> Anthranilate. Formylanthranilate + H2O <=> Formate + Anthranilate (R00988, EC 3.5.1.9). Catalysed by kynurenine formamidase: HG536_0A05530.
* Anthranilate <=> L-Kynurenine. L-Kynurenine + H2O <=> Anthranilate + L-Alanine (R00987, EC 3.7.1.3). Catalysed by kynureninase: HG536_0C00380.
* L-Kynurenine <=> 4-(2-Aminophenyl)-2,4-dioxobutanoate. L-Kynurenine + 2-Oxoglutarate <=> 4-(2-Aminophenyl)-2,4-dioxobutanoate + L-Glutamate (R01956, EC 2.6.1.7). Catalysed by kynurenine aminotransferase: HG536_0F02040.
* 3-Hydroxyanthranilate <=> Cinnavalininate. 2 3-Hydroxyanthranilate + 4 Oxygen <=> Cinnavalininate + 2 Superoxide + 2 Hydrogen peroxide + 2 H+ (R02670, EC 1.11.1.6). Catalysed by catalase: HG536_0B01590, HG536_0B01600, HG536_0H01440.
* Nicotinate D-ribonucleotide <=> Nicotinate. Nicotinate D-ribonucleotide + Diphosphate + ADP + Orthophosphate <=> Nicotinate + 5-Phospho-alpha-D-ribose 1-diphosphate + ATP + H2O + H+ (R01724, EC 6.3.4.21). Catalysed by nicotinate phosphoribosyltransferase: HG536_0A07260.
* Nicotinate <=> Nicotinamide. Nicotinamide + H2O <=> Nicotinate + Ammonia (R01268, EC 3.5.1.19). Catalysed by nicotinamidase: HG536_0D04820.
